One subsystem of Generated by homology with MetaCyc database (JunGeng/Microbiota-D3), a genome-scale metabolic model of Bilophila wadsworthia ATCC 49260: 3 reactions and 3 genes.

1. 2,3-bisphosphoglycerate-independent phosphoglycerate mutase;2,3-bisphosphoglycerate-dependent phosphoglycerate mutase;cofactor-independent phosphoglycerate mutase, EC 5.4.2.12
   2-phospho-D-glycerate <=> 3-phospho-D-glycerate  (system)
   Genes: WP_029436956.1

2. enolase;phosphoglycerate enolase;phosphopyruvate hydratase, EC 4.2.1.11
   2-phospho-D-glycerate <=> phosphoenolpyruvate + H2O  (system)
   Genes: eno

3. pyruvate kinase, EC 2.7.1.40
   ADP + phosphoenolpyruvate + H+ => ATP + pyruvate  (system)
   Genes: WP_029436310.1

Subsystem: Entner-Doudoroff pathway III (semi-phosphorylative)